# Nucleotide metabolism - Rossellomorea sp. y25
KEGG pathway ross01232
Organism: Rossellomorea sp. y25 (Prokaryotes > Bacteria > Bacilli > Rossellomorea)
The steps and any description are KEGG's general ones. This genome's genes are matched to them by orthology.
Class: Pathway map

## Deoxyribonucleotide biosynthesis, ADP/GDP/CDP/UDP => dATP/dGTP/dCTP/dUTP (module M00053, complete in this genome)
Step 1: ADP => dADP. dADP + Thioredoxin disulfide + H2O <=> Thioredoxin + ADP (R02017, EC 1.17.4.1). Catalysed by ribonucleoside-diphosphate reductase alpha chain: V2W31_08530, V2W31_14980; ribonucleoside-diphosphate reductase beta chain: V2W31_08535.
Step 2: dADP <=> dATP. ATP + dADP <=> ADP + dATP (R01137, EC 2.7.4.6). Catalysed by nucleoside-diphosphate kinase: ndk (V2W31_14125).
Step 3: New starting compound: GDP => dGDP. dGDP + Thioredoxin disulfide + H2O <=> GDP + Thioredoxin (R02019, EC 1.17.4.1). Catalysed by ribonucleoside-diphosphate reductase alpha chain: V2W31_08530, V2W31_14980; ribonucleoside-diphosphate reductase beta chain: V2W31_08535.
Step 4: dGDP <=> dGTP. ATP + dGDP <=> ADP + dGTP (R01857, EC 2.7.4.6). Catalysed by nucleoside-diphosphate kinase: ndk.
Step 5: New starting compound: CDP => dCDP. dCDP + Thioredoxin disulfide + H2O <=> Thioredoxin + CDP (R02024, EC 1.17.4.1). Catalysed by ribonucleoside-diphosphate reductase alpha chain: V2W31_08530, V2W31_14980; ribonucleoside-diphosphate reductase beta chain: V2W31_08535.
Step 6: dCDP <=> dCTP. ATP + dCDP <=> ADP + dCTP (R02326, EC 2.7.4.6). Catalysed by nucleoside-diphosphate kinase: ndk.
Step 7: New starting compound: UDP <=> dUDP. dUDP + Thioredoxin disulfide + H2O <=> Thioredoxin + UDP (R02018, EC 1.17.4.1). Catalysed by ribonucleoside-diphosphate reductase alpha chain: V2W31_08530, V2W31_14980; ribonucleoside-diphosphate reductase beta chain: V2W31_08535.
Step 8: dUDP <=> dUTP. ATP + dUDP <=> ADP + dUTP (R02331, EC 2.7.4.6). Catalysed by nucleoside-diphosphate kinase: ndk.

## Guanine ribonucleotide biosynthesis, IMP => GDP,GTP (module M00050, complete in this genome)
Step 1: IMP => Xanthosine 5'-phosphate. IMP + NAD+ + H2O <=> Xanthosine 5'-phosphate + NADH + H+ (R01130, EC 1.1.1.205). Catalysed by IMP dehydrogenase: guaB (V2W31_00080).
Step 2: Xanthosine 5'-phosphate => GMP. ATP + Xanthosine 5'-phosphate + Ammonia <=> AMP + Diphosphate + GMP (R01230, EC 6.3.5.2). Catalysed by GMP synthase (glutamine-hydrolysing): guaA (V2W31_01670). Alternatively: ATP + Xanthosine 5'-phosphate + L-Glutamine + H2O <=> AMP + Diphosphate + GMP + L-Glutamate (R01231, EC 6.3.5.2). Catalysed by GMP synthase (glutamine-hydrolysing): guaA.
Step 3: GMP <=> GDP. ATP + GMP <=> ADP + GDP (R00332, EC 2.7.4.8). Catalysed by guanylate kinase: gmk (V2W31_09645).
Step 4: GDP <=> GTP. ATP + GDP <=> ADP + GTP (R00330, EC 2.7.4.6). Catalysed by nucleoside-diphosphate kinase: ndk.

## Pyrimidine ribonucleotide biosynthesis, UMP => UDP/UTP,CDP/CTP (module M00052, complete in this genome)
Step 1: UMP <=> UDP. ATP + UMP <=> ADP + UDP (R00158, EC 2.7.4.22). Catalysed by uridylate kinase: pyrH (V2W31_10065), pyrH (V2W31_10810).
Step 2: UDP <=> UTP. ATP + UDP <=> ADP + UTP (R00156, EC 2.7.4.6). Catalysed by nucleoside-diphosphate kinase: ndk.
Step 3: UTP => CTP. ATP + UTP + Ammonia <=> ADP + Orthophosphate + CTP (R00571, EC 6.3.4.2). Catalysed by CTP synthase: V2W31_22210. Alternatively: ATP + UTP + L-Glutamine + H2O <=> ADP + Orthophosphate + CTP + L-Glutamate (R00573, EC 6.3.4.2). Catalysed by CTP synthase: V2W31_22210.
Step 4: CTP <=> CDP. ATP + CDP <=> ADP + CTP (R00570, EC 2.7.4.6). Catalysed by nucleoside-diphosphate kinase: ndk.

## Adenine ribonucleotide biosynthesis, IMP => ADP,ATP (module M00049, complete in this genome)
Step 1: IMP => N6-(1,2-Dicarboxyethyl)-AMP. GTP + IMP + L-Aspartate <=> GDP + Orthophosphate + N6-(1,2-Dicarboxyethyl)-AMP (R01135, EC 6.3.4.4). Catalysed by adenylosuccinate synthase: V2W31_22945.
Step 2: N6-(1,2-Dicarboxyethyl)-AMP => AMP. N6-(1,2-Dicarboxyethyl)-AMP <=> Fumarate + AMP (R01083, EC 4.3.2.2). Catalysed by adenylosuccinate lyase: purB (V2W31_01730).
Step 3: AMP <=> ADP. ATP + AMP <=> 2 ADP (R00127, EC 2.7.4.3). Catalysed by adenylate kinase: V2W31_00840.
Step 4: ADP <=> ATP. ATP + NDP <=> ADP + Nucleoside triphosphate (R00331, EC 2.7.4.6). Catalysed by nucleoside-diphosphate kinase: ndk.

## Pyrimidine deoxyribonucleotide biosynthesis, UDP => dTTP (module M00938, partly present)
Step 1: UDP <=> dUDP. Reaction R02018 (V2W31_08530, V2W31_14980, V2W31_08535), as in step 7 of module M00053.
Step 2: dUDP <=> dUTP. Reaction R02331 (ndk), as in step 8 of module M00053.
Step 3: dUTP => dUMP. Reaction R02100. No gene is listed for this step.
Step 4: dUMP => dTMP. dUMP + 5,10-Methylenetetrahydrofolate <=> Dihydrofolate + dTMP (R02101, EC 2.1.1.45). Catalysed by thymidylate synthase: V2W31_13655.
Step 5: dTMP => dTDP. ATP + dTMP <=> ADP + dTDP (R02094, EC 2.7.4.9). Catalysed by dTMP kinase: tmk (V2W31_00220).
Step 6: dTDP <=> dTTP. ATP + dTDP <=> ADP + dTTP (R02093, EC 2.7.4.6). Catalysed by nucleoside-diphosphate kinase: ndk.

## Adenine ribonucleotide degradation, AMP => Urate (module M00958, partly present)
Step 1: AMP => IMP. Reaction R00181. No gene is listed for this step.
Step 2: IMP => Inosine. IMP + H2O <=> Inosine + Orthophosphate (R01126, EC 3.1.3.5). Catalysed by 2',3'-cyclic-nucleotide 2'-phosphodiesterase / 3'-nucleotidase / 5'-nucleotidase: V2W31_05805, V2W31_20725.
Step 3: From the substrate of step 1: AMP => Adenosine. AMP + H2O <=> Adenosine + Orthophosphate (R00183, EC 3.1.3.5). Catalysed by 2',3'-cyclic-nucleotide 2'-phosphodiesterase / 3'-nucleotidase / 5'-nucleotidase: V2W31_05805, V2W31_20725.
Step 4: Adenosine => Inosine. Adenosine + H2O <=> Inosine + Ammonia (R01560, EC 3.5.4.4). Catalysed by adenosine deaminase: add (V2W31_04420); purine-nucleoside/S-methyl-5'-thioadenosine phosphorylase / adenosine deaminase: pgeF (V2W31_09525).
Step 5: Inosine <=> Hypoxanthine. Inosine + Orthophosphate <=> Hypoxanthine + alpha-D-Ribose 1-phosphate (R01863, EC 2.4.2.1). Catalysed by purine-nucleoside phosphorylase: V2W31_14495; purine-nucleoside phosphorylase: deoD (V2W31_13480); purine-nucleoside/S-methyl-5'-thioadenosine phosphorylase / adenosine deaminase: pgeF.
Step 6: Hypoxanthine => Xanthine. Reaction R01768 or R01769. No gene is listed for this step.
Step 7: Xanthine => Urate. Reaction R02103 or R02107. No gene is listed for this step.

## Guanine ribonucleotide degradation, GMP => Urate (module M00959, partly present)
Step 1: GMP => Guanosine. GMP + H2O <=> Guanosine + Orthophosphate (R01227, EC 3.1.3.5). Catalysed by 2',3'-cyclic-nucleotide 2'-phosphodiesterase / 3'-nucleotidase / 5'-nucleotidase: V2W31_05805, V2W31_20725.
Step 2: Guanosine <=> Guanine. Guanosine + Orthophosphate <=> Guanine + alpha-D-Ribose 1-phosphate (R02147, EC 2.4.2.1). Catalysed by purine-nucleoside phosphorylase: V2W31_14495; purine-nucleoside phosphorylase: deoD; purine-nucleoside/S-methyl-5'-thioadenosine phosphorylase / adenosine deaminase: pgeF.
Step 3: Guanine => Xanthine. Reaction R01676. No gene is listed for this step.
Step 4: Xanthine => Urate. Reaction R02103 or R02107. No gene is listed for this step.

## Further reactions
- Adenine <=> AMP. AMP + Diphosphate <=> Adenine + 5-Phospho-alpha-D-ribose 1-diphosphate (R00190, EC 2.4.2.7). Catalysed by adenine phosphoribosyltransferase: V2W31_15950.
- Adenine => Hypoxanthine. Adenine + H2O <=> Hypoxanthine + Ammonia (R01244, EC 3.5.4.2). Catalysed by adenine deaminase: V2W31_01790, ade (V2W31_06340).
- Hypoxanthine => IMP. IMP + Diphosphate <=> Hypoxanthine + 5-Phospho-alpha-D-ribose 1-diphosphate (R01132, EC 2.4.2.8). Catalysed by hypoxanthine phosphoribosyltransferase: hpt (V2W31_00430).
- GMP => IMP. IMP + Ammonia + NADP+ <=> GMP + NADPH + H+ (R01134, EC 1.7.1.7). Catalysed by GMP reductase: guaC (V2W31_11625).
- Deoxyguanosine => dGMP. ATP + Deoxyguanosine <=> ADP + dGMP (R01967, EC 2.7.1.113). Catalysed by deoxyguanosine kinase: V2W31_00120.
- dGMP => Deoxyguanosine. dGMP + H2O <=> Deoxyguanosine + Orthophosphate (R01968, EC 3.1.3.5). Catalysed by 2',3'-cyclic-nucleotide 2'-phosphodiesterase / 3'-nucleotidase / 5'-nucleotidase: V2W31_05805, V2W31_20725.
- Deoxyguanosine <=> Guanine. Deoxyguanosine + Orthophosphate <=> Guanine + 2-Deoxy-D-ribose 1-phosphate (R01969, EC 2.4.2.1). Catalysed by purine-nucleoside phosphorylase: V2W31_14495; purine-nucleoside phosphorylase: deoD.
- Guanine => GMP. GMP + Diphosphate <=> Guanine + 5-Phospho-alpha-D-ribose 1-diphosphate (R01229, EC 2.4.2.22, 2.4.2.8). Catalysed by hypoxanthine phosphoribosyltransferase: hpt; xanthine phosphoribosyltransferase: V2W31_12200.
- dGMP <=> dGDP. ATP + dGMP <=> ADP + dGDP (R02090, EC 2.7.4.8). Catalysed by guanylate kinase: gmk.
- Uracil => UMP. UMP + Diphosphate <=> Uracil + 5-Phospho-alpha-D-ribose 1-diphosphate (R00966, EC 2.4.2.9). Catalysed by uracil phosphoribosyltransferase: upp (V2W31_22080); pyrimidine operon attenuation protein / uracil phosphoribosyltransferase: pyrR (V2W31_09575).
- UMP => Uridine. UMP + H2O <=> Uridine + Orthophosphate (R00963, EC 3.1.3.5). Catalysed by 2',3'-cyclic-nucleotide 2'-phosphodiesterase / 3'-nucleotidase / 5'-nucleotidase: V2W31_05805, V2W31_20725.
- Uridine => UMP. ATP + Uridine <=> ADP + UMP (R00964, EC 2.7.1.48). Catalysed by uridine kinase: V2W31_03525, V2W31_05030, V2W31_05455, udk (V2W31_15775).
- Uridine => UMP. GTP + Uridine <=> GDP + UMP (R00968, EC 2.7.1.48). Catalysed by uridine kinase: V2W31_03525, V2W31_05030, V2W31_05455, udk.
- Uridine <=> Uracil. Uridine + Orthophosphate <=> Uracil + alpha-D-Ribose 1-phosphate (R01876, EC 2.4.2.2). Catalysed by pyrimidine-nucleoside phosphorylase: V2W31_14490.
- CMP => Cytidine. CMP + H2O <=> Cytidine + Orthophosphate (R00511, EC 3.1.3.5). Catalysed by 2',3'-cyclic-nucleotide 2'-phosphodiesterase / 3'-nucleotidase / 5'-nucleotidase: V2W31_05805, V2W31_20725.
- Cytidine => CMP. ATP + Cytidine <=> ADP + CMP (R00513, EC 2.7.1.48). Catalysed by uridine kinase: V2W31_03525, V2W31_05030, V2W31_05455, udk.
- CMP <=> CDP. ATP + CMP <=> ADP + CDP (R00512, EC 2.7.4.25). Catalysed by CMP/dCMP kinase: cmk (V2W31_14225).
- Cytidine => CMP. GTP + Cytidine <=> GDP + CMP (R00517, EC 2.7.1.48). Catalysed by uridine kinase: V2W31_03525, V2W31_05030, V2W31_05455, udk.
- Cytidine <=> Cytosine. Cytidine + Orthophosphate <=> Cytosine + alpha-D-Ribose 1-phosphate (R02296, EC 2.4.2.2). Catalysed by pyrimidine-nucleoside phosphorylase: V2W31_14490.
- dCMP => dUMP. dCMP + H2O <=> dUMP + Ammonia (R01663, EC 3.5.4.12). Catalysed by dCMP deaminase: V2W31_15640.
- dUMP => dUDP. ATP + dUMP <=> ADP + dUDP (R02098, EC 2.7.4.9). Catalysed by dTMP kinase: tmk.
- dUMP => Deoxyuridine. dUMP + H2O <=> Deoxyuridine + Orthophosphate (R02102, EC 3.1.3.5). Catalysed by 2',3'-cyclic-nucleotide 2'-phosphodiesterase / 3'-nucleotidase / 5'-nucleotidase: V2W31_05805, V2W31_20725.
- Deoxyuridine => dUMP. ATP + Deoxyuridine <=> ADP + dUMP (R02099, EC 2.7.1.21). Catalysed by thymidine kinase: V2W31_22150.
- dCMP => Deoxycytidine. dCMP + H2O <=> Deoxycytidine + Orthophosphate (R01664, EC 3.1.3.5). Catalysed by 2',3'-cyclic-nucleotide 2'-phosphodiesterase / 3'-nucleotidase / 5'-nucleotidase: V2W31_05805, V2W31_20725.
- Deoxycytidine => dCMP. ATP + Deoxycytidine <=> ADP + dCMP (R01666, EC 2.7.1.74). Catalysed by deoxyadenosine/deoxycytidine kinase: V2W31_00115.
- dCMP <=> dCDP. ATP + dCMP <=> ADP + dCDP (R01665, EC 2.7.4.25). Catalysed by CMP/dCMP kinase: cmk.
- dTMP => Thymidine. dTMP + H2O <=> Thymidine + Orthophosphate (R01569, EC 3.1.3.5). Catalysed by 2',3'-cyclic-nucleotide 2'-phosphodiesterase / 3'-nucleotidase / 5'-nucleotidase: V2W31_05805, V2W31_20725.
- Thymidine => dTMP. ATP + Thymidine <=> ADP + dTMP (R01567, EC 2.7.1.21). Catalysed by thymidine kinase: V2W31_22150.
- Thymidine <=> Thymine. Thymidine + Orthophosphate <=> Thymine + 2-Deoxy-D-ribose 1-phosphate (R01570, EC 2.4.2.2). Catalysed by pyrimidine-nucleoside phosphorylase: V2W31_14490.
- dTTP => dTMP. dTTP + H2O <=> dTMP + Diphosphate (R11323, EC 3.6.1.-). Catalysed by nucleoside triphosphate pyrophosphatase: V2W31_16430.
- Inosine => Hypoxanthine. Inosine + H2O <=> Hypoxanthine + D-Ribose (R01770, EC 3.2.2.1). Catalysed by purine nucleosidase: V2W31_03420, V2W31_11650, V2W31_13620.
- Adenosine => Adenine. Adenosine + H2O <=> Adenine + D-Ribose (R01245, EC 3.2.2.1). Catalysed by purine nucleosidase: V2W31_03420, V2W31_11650, V2W31_13620.
- Adenosine <=> Adenine. Adenosine + Orthophosphate <=> Adenine + alpha-D-Ribose 1-phosphate (R01561, EC 2.4.2.1). Catalysed by purine-nucleoside phosphorylase: V2W31_14495; purine-nucleoside phosphorylase: deoD; purine-nucleoside/S-methyl-5'-thioadenosine phosphorylase / adenosine deaminase: pgeF.
- Xanthine => Xanthosine 5'-phosphate. Xanthosine 5'-phosphate + Diphosphate <=> Xanthine + 5-Phospho-alpha-D-ribose 1-diphosphate (R02142, EC 2.4.2.22, 2.4.2.8). Catalysed by hypoxanthine phosphoribosyltransferase: hpt; xanthine phosphoribosyltransferase: V2W31_12200.
- Xanthosine 5'-phosphate => Xanthosine. Xanthosine 5'-phosphate + H2O <=> Xanthosine + Orthophosphate (R02719, EC 3.1.3.5). Catalysed by 2',3'-cyclic-nucleotide 2'-phosphodiesterase / 3'-nucleotidase / 5'-nucleotidase: V2W31_05805, V2W31_20725.
- Xanthosine => Xanthine. Xanthosine + H2O <=> Xanthine + D-Ribose (R02143, EC 3.2.2.1). Catalysed by purine nucleosidase: V2W31_03420, V2W31_11650, V2W31_13620.
- Xanthosine <=> Xanthine. Xanthosine + Orthophosphate <=> Xanthine + alpha-D-Ribose 1-phosphate (R02297, EC 2.4.2.1). Catalysed by purine-nucleoside phosphorylase: V2W31_14495; purine-nucleoside phosphorylase: deoD.
- UTP => UMP. UTP + H2O <=> UMP + Diphosphate (R00662, EC 3.6.1.-). Catalysed by nucleoside triphosphate pyrophosphatase: V2W31_16430.
- CTP => CMP. CTP + H2O <=> CMP + Diphosphate (R00515, EC 3.6.1.-). Catalysed by nucleoside triphosphate pyrophosphatase: V2W31_16430.
- Guanosine => Guanine. Guanosine + H2O <=> Guanine + D-Ribose (R01677, EC 3.2.2.1). Catalysed by purine nucleosidase: V2W31_03420, V2W31_11650, V2W31_13620.
- XTP => Xanthosine 5'-phosphate. XTP + H2O <=> Xanthosine 5'-phosphate + Diphosphate (R02720, EC 3.6.1.66). Catalysed by XTP/dITP diphosphohydrolase: V2W31_16605.
- dIDP <=> dITP. ATP + dIDP <=> ADP + dITP (R03530, EC 2.7.4.6). Catalysed by nucleoside-diphosphate kinase: ndk.
- dITP => 2'-Deoxyinosine 5'-phosphate. dITP + H2O <=> 2'-Deoxyinosine 5'-phosphate + Diphosphate (R03531, EC 3.6.1.66). Catalysed by XTP/dITP diphosphohydrolase: V2W31_16605.
- 2'-Deoxyinosine 5'-phosphate => Deoxyinosine. 2'-Deoxyinosine 5'-phosphate + H2O <=> Deoxyinosine + Orthophosphate (R12958, EC 3.1.3.5). Catalysed by 2',3'-cyclic-nucleotide 2'-phosphodiesterase / 3'-nucleotidase / 5'-nucleotidase: V2W31_05805, V2W31_20725.
- Deoxyinosine <=> Hypoxanthine. Deoxyinosine + Orthophosphate <=> Hypoxanthine + 2-Deoxy-D-ribose 1-phosphate (R02748, EC 2.4.2.1). Catalysed by purine-nucleoside phosphorylase: V2W31_14495; purine-nucleoside phosphorylase: deoD.
- XTP => XDP. XTP + H2O <=> XDP + Orthophosphate (R12589, EC 3.6.1.73). Catalysed by inosine/xanthosine triphosphatase: V2W31_18190.
- ITP => IDP. ITP + H2O <=> IDP + Orthophosphate (R00719, EC 3.6.1.73). Catalysed by inosine/xanthosine triphosphatase: V2W31_18190.
- IDP <=> ITP. ATP + IDP <=> ADP + ITP (R00722, EC 2.7.4.6). Catalysed by nucleoside-diphosphate kinase: ndk.
- dAMP <=> dADP. ATP + dAMP <=> ADP + dADP (R01547, EC 2.7.4.3). Catalysed by adenylate kinase: V2W31_00840.
- dAMP => Deoxyadenosine. dAMP + H2O <=> Deoxyadenosine + Orthophosphate (R02088, EC 3.1.3.5). Catalysed by 2',3'-cyclic-nucleotide 2'-phosphodiesterase / 3'-nucleotidase / 5'-nucleotidase: V2W31_05805, V2W31_20725.
- Deoxyadenosine => dAMP. ATP + Deoxyadenosine <=> ADP + dAMP (R02089, EC 2.7.1.76). Catalysed by deoxyadenosine/deoxycytidine kinase: V2W31_00115.
- Deoxyadenosine => Deoxyinosine. Deoxyadenosine + H2O <=> Deoxyinosine + Ammonia (R02556, EC 3.5.4.4). Catalysed by adenosine deaminase: add.
- Deoxyadenosine <=> Adenine. Deoxyadenosine + Orthophosphate <=> Adenine + 2-Deoxy-D-ribose 1-phosphate (R02557, EC 2.4.2.1). Catalysed by purine-nucleoside phosphorylase: V2W31_14495; purine-nucleoside phosphorylase: deoD.

## Modules complete in this genome
- Adenine ribonucleotide biosynthesis, IMP => ADP,ATP (M00049)
- Guanine ribonucleotide biosynthesis, IMP => GDP,GTP (M00050)
- Pyrimidine ribonucleotide biosynthesis, UMP => UDP/UTP,CDP/CTP (M00052)
- Deoxyribonucleotide biosynthesis, ADP/GDP/CDP/UDP => dATP/dGTP/dCTP/dUTP (M00053)
